superpathway of glyoxylate cycle and fatty acid degradation in an organism or community that the file does not name
Subsystem of output_orthofinder_from_CFT073 (PaulineGHG/aucomana), a genome-scale metabolic model of an organism or community that the file does not name. It holds 4 reactions and 10 genes.

- (S)-malate <-> H2O + fumarate in the cytosol. Fumarate hydratase class II, encoded by (EC042_1780) or (EC042_4487) or (EC042_1779).
- an electron-transfer quinone + succinate <-> an electron-transfer quinol + fumarate in the cytosol. Succinate dehydrogenase flavoprotein subunit, encoded by (EC042_0741) or (EC042_4629) or (EC042_0742) or (EC042_4630).
- (S)-malate + NAD+ <-> oxaloacetate + NADH + H+ in the cytosol. NAD-dependent malic enzyme, encoded by (EC042_3521) or (EC042_1612).
- oxaloacetate + ATP -> phosphoenolpyruvate + ADP + CO2 in the cytosol. Phosphoenolpyruvate carboxykinase (ATP), encoded by EC042_3664.

Genes: EC042_1780, EC042_4487, EC042_1779, EC042_3521, EC042_1612, EC042_3664, EC042_0741, EC042_4629, EC042_0742, EC042_4630